A KEGG organism pathway
Organism: Bacillus sp. PGP15 (Prokaryotes > Bacteria > Bacilli > Bacillus)
Genes are placed on KEGG's reference pathway by orthology. The organism may not use every step.
Only part of this genome's gene assignments is listed here.

Reactions:
- UDP-N-acetyl-alpha-D-glucosamine => UDP-N-acetyl-3-(1-carboxyvinyl)-D-glucosamine. Phosphoenolpyruvate + UDP-N-acetyl-alpha-D-glucosamine <=> UDP-N-acetyl-3-(1-carboxyvinyl)-D-glucosamine + Orthophosphate (R00660, EC 2.5.1.7). Catalysed by UDP-N-acetylglucosamine 1-carboxyvinyltransferase: murA (MU858_26710), murA (MU858_26955).
- di-trans,poly-cis-Undecaprenyl diphosphate => di-trans,poly-cis-Undecaprenyl phosphate. di-trans,poly-cis-Undecaprenyl diphosphate + H2O <=> di-trans,poly-cis-Undecaprenyl phosphate + Orthophosphate (R05627, EC 3.6.1.27). Catalysed by undecaprenyl-diphosphatase: MU858_28315.

Other genes on the map:
- MU858_13055: penicillin-binding protein 2 [K21465]

Name of this pathway: Peptidoglycan biosynthesis - Bacillus sp. PGP15
KEGG pathway bapp00550
Class: Metabolism > Glycan biosynthesis and metabolism
